One subsystem of AGORA2 Escherichia coli P0299917 1, a genome-scale metabolic model of Escherichia coli P0299917 1, version 2.01: 12 reactions and 9 genes.

reaction | equation | compartment | EC | gene rule | PMID
ATP phosphoribosyltransferase | ATP + 5-Phospho-alpha-D-ribose 1-diphosphate => Diphosphate + 1-(5-Phosphoribosyl)-ATP | cytosol | 2.4.2.17 | 1116047.3.2629_1.peg | -
phosphoribosyl-ATP pyrophosphatase | H2O + 1-(5-Phosphoribosyl)-ATP => H+ + Diphosphate + 1-(5-Phosphoribosyl)-AMP | cytosol | 3.6.1.31 | 1116047.3.2636_5_4.peg | -
phosphoribosyl-AMP cyclohydrolase | H2O + 1-(5-Phosphoribosyl)-AMP => 1-(5-Phosphoribosyl)-5-[(5-phosphoribosylamino)methylideneamino]imidazole-4-carboxamide | cytosol | 3.5.4.19 | 1116047.3.2636_5_4.peg | -
1-(5-phosphoribosyl)-5-[(5-phosphoribosylamino)methylideneamino)imidazole-4-carboxamide isomerase | 1-(5-Phosphoribosyl)-5-[(5-phosphoribosylamino)methylideneamino]imidazole-4-carboxamide <=> 5-[(5-phospho-1-deoxyribulos-1-ylamino)methylideneamino]-1-(5-phosphoribosyl)imidazole-4-carboxamide | cytosol | 5.3.1.16 | 1116047.3.2634_6.peg | -
Imidazole-glycerol-3-phosphate synthase | L-glutamine + 5-[(5-phospho-1-deoxyribulos-1-ylamino)methylideneamino]-1-(5-phosphoribosyl)imidazole-4-carboxamide => 5-Amino-1-(5-Phospho-D-ribosyl)imidazole-4-carboxamide + D-erythro-1-(Imidazol-4-yl)glycerol 3-phosphate + L-glutamate + H+ | cytosol | 2.4.2.- | 1116047.3.2633_7.peg | -
imidazoleglycerol-phosphate dehydratase | D-erythro-1-(Imidazol-4-yl)glycerol 3-phosphate => H2O + 3-(Imidazol-4-yl)-2-oxopropyl phosphate | cytosol | 4.2.1.19 | 1116047.3.2632_11_8.peg | -
Histidinol-phosphate aminotransferase (EC 2.6.1.9) | 2-Oxoglutarate + L-Histidinol phosphate <=> L-glutamate + 3-(Imidazol-4-yl)-2-oxopropyl phosphate | cytosol | 2.6.1.9 | 1116047.3.2631_9.peg | -
histidinol-phosphatase | H2O + L-Histidinol phosphate => L-Histidinol + phosphate | cytosol | 3.1.3.15 | 1116047.3.2632_11_8.peg | -
histidinol dehydrogenase | H2O + L-Histidinol + 2 NAD+ => 3 H+ + L-histidine + 2 NADH | cytosol | 1.1.1.23 | 1116047.3.2630_15.peg | -
L-histidinol:NAD+ oxidoreductase | L-Histidinol + NAD+ <=> H+ + L-Histidinal + NADH | cytosol | - | ECP02999171_RS13245 | -
L-histidinal:NAD+ oxidoreductase | H2O + L-Histidinal + NAD+ => 2 H+ + L-histidine + NADH | cytosol | - | ECP02999171_RS13245 | -
iad[c] amidohydrolase | H2O + Indole-3-acetamide => indole-3-acetate + Ammonium | cytosol | 3.5.1.4 | ECP02999171_RS02170 | -

Subsystem: Histidine metabolism